# Arginine and proline metabolism - Serratia plymuthica S13
KEGG pathway sry00330
Organism: Serratia plymuthica S13 (Prokaryotes > Bacteria > Enterobacteria > Serratia)
Projected from a reference pathway through KEGG orthologs, so not all of it need apply to this organism.
Class: Metabolism > Amino acid metabolism

GABA biosynthesis, prokaryotes, putrescine => GABA (module M00136, complete in this genome):
1. Putrescine => gamma-L-Glutamylputrescine. ATP + L-Glutamate + Putrescine <=> ADP + Orthophosphate + gamma-L-Glutamylputrescine (R07414, EC 6.3.1.11). Catalysed by gamma-glutamylputrescine synthase: M621_02375, M621_10370, M621_17055.
2. gamma-L-Glutamylputrescine => gamma-Glutamyl-gamma-aminobutyraldehyde. gamma-L-Glutamylputrescine + H2O + Oxygen <=> gamma-Glutamyl-gamma-aminobutyraldehyde + Ammonia + Hydrogen peroxide (R07415, EC 1.4.3.-). Catalysed by gamma-glutamylputrescine oxidase: M621_02545, M621_10350, M621_17065.
3. gamma-Glutamyl-gamma-aminobutyraldehyde => 4-(L-gamma-Glutamylamino)butanoate. gamma-Glutamyl-gamma-aminobutyraldehyde + NAD+ + H2O <=> 4-(L-gamma-Glutamylamino)butanoate + NADH + H+ (R07417, EC 1.2.1.99). Catalysed by 4-(gamma-glutamylamino)butanal dehydrogenase: M621_10355. Alternatively: gamma-Glutamyl-gamma-aminobutyraldehyde + NADP+ + H2O <=> 4-(L-gamma-Glutamylamino)butanoate + NADPH + H+ (R07418, EC 1.2.1.99). Catalysed by 4-(gamma-glutamylamino)butanal dehydrogenase: M621_10355.
4. 4-(L-gamma-Glutamylamino)butanoate => 4-Aminobutanoate. 4-(L-gamma-Glutamylamino)butanoate + H2O <=> 4-Aminobutanoate + L-Glutamate (R07419, EC 3.5.1.94). Catalysed by gamma-glutamyl-gamma-aminobutyrate hydrolase: puuD (M621_10365).

Arginine succinyltransferase pathway, arginine => glutamate (module M00879, complete in this genome):
1. L-Arginine => N2-Succinyl-L-arginine. Succinyl-CoA + L-Arginine <=> CoA + N2-Succinyl-L-arginine (R00832, EC 2.3.1.109). Catalysed by arginine N-succinyltransferase: M621_14640.
2. N2-Succinyl-L-arginine => N2-Succinyl-L-ornithine. N2-Succinyl-L-arginine + 2 H2O <=> N2-Succinyl-L-ornithine + CO2 + 2 Ammonia (R04189, EC 3.5.3.23). Catalysed by succinylarginine dihydrolase: M621_14630.
3. N2-Succinyl-L-ornithine => N-Succinyl-L-glutamate 5-semialdehyde. N2-Succinyl-L-ornithine + 2-Oxoglutarate <=> N-Succinyl-L-glutamate 5-semialdehyde + L-Glutamate (R04217, EC 2.6.1.81). Catalysed by succinylornithine aminotransferase: M621_14645.
4. N-Succinyl-L-glutamate 5-semialdehyde => N-Succinyl-L-glutamate. N-Succinyl-L-glutamate 5-semialdehyde + NAD+ + H2O <=> N-Succinyl-L-glutamate + NADH + H+ (R05049, EC 1.2.1.71). Catalysed by succinylglutamic semialdehyde dehydrogenase: astD (M621_14635).
5. N-Succinyl-L-glutamate => L-Glutamate. N-Succinyl-L-glutamate + H2O <=> L-Glutamate + Succinate (R00411, EC 3.5.1.96). Catalysed by succinylglutamate desuccinylase: M621_14625.

Polyamine biosynthesis, arginine => agmatine => putrescine => spermidine (module M00133, complete in this genome):
1. L-Arginine => Agmatine. L-Arginine <=> Agmatine + CO2 (R00566, EC 4.1.1.19). Catalysed by arginine decarboxylase: M621_21095.
2. Agmatine => Putrescine. Agmatine + H2O <=> Putrescine + Urea (R01157, EC 3.5.3.11). Catalysed by agmatinase: M621_21090.
3. New starting compound: S-Adenosyl-L-methionine => S-Adenosylmethioninamine. S-Adenosyl-L-methionine + H+ <=> S-Adenosylmethioninamine + CO2 (R00178, EC 4.1.1.50). Catalysed by S-adenosylmethionine decarboxylase: M621_21235.
4. S-Adenosylmethioninamine + Putrescine => Spermidine. S-Adenosylmethioninamine + Putrescine <=> 5'-Methylthioadenosine + Spermidine (R01920, EC 2.5.1.16). Catalysed by spermidine synthase: M621_21230.

Proline biosynthesis, glutamate => proline (module M00015, complete in this genome):
1. L-Glutamate => L-Glutamyl 5-phosphate. ATP + L-Glutamate <=> ADP + L-Glutamyl 5-phosphate (R00239, EC 2.7.2.11). Catalysed by glutamate 5-kinase: M621_04515.
2. L-Glutamyl 5-phosphate => L-Glutamate 5-semialdehyde. L-Glutamate 5-semialdehyde + Orthophosphate + NADP+ <=> L-Glutamyl 5-phosphate + NADPH + H+ (R03313, EC 1.2.1.41). Catalysed by glutamate-5-semialdehyde dehydrogenase: M621_04520.
3. L-Glutamate 5-semialdehyde <=> (S)-1-Pyrroline-5-carboxylate. L-Glutamate 5-semialdehyde <=> (S)-1-Pyrroline-5-carboxylate + H2O (R03314). Non-enzymatic.
4. (S)-1-Pyrroline-5-carboxylate <=> L-Proline. L-Proline + NADP+ <=> (S)-1-Pyrroline-5-carboxylate + NADPH + H+ (R01251, EC 1.5.1.2). Catalysed by pyrroline-5-carboxylate reductase: M621_21365.

Polyamine biosynthesis, arginine => ornithine => putrescine (module M00134, complete in this genome):
1. L-Arginine => L-Ornithine. L-Arginine + H2O <=> L-Ornithine + Urea (R00551, EC 3.5.3.1). Catalysed by arginase: M621_24400.
2. L-Ornithine => Putrescine. L-Ornithine <=> Putrescine + CO2 (R00670, EC 4.1.1.17). Catalysed by ornithine decarboxylase: M621_21440.

Proline degradation, proline => glutamate (module M00970, complete in this genome):
1. L-Proline => (S)-1-Pyrroline-5-carboxylate. L-Proline + Quinone <=> (S)-1-Pyrroline-5-carboxylate + Hydroquinone (R01253, EC 1.5.5.2). Catalysed by RHH-type transcriptional regulator, proline utilization regulon repressor / proline dehydrogenase / delta 1-pyrroline-5-carboxylate dehydrogenase: putA (M621_15005).
2. (S)-1-Pyrroline-5-carboxylate <=> L-Glutamate 5-semialdehyde. L-Glutamate 5-semialdehyde <=> (S)-1-Pyrroline-5-carboxylate + H2O (R03314). Non-enzymatic.
3. L-Glutamate 5-semialdehyde => L-Glutamate. L-Glutamate 5-semialdehyde + NADP+ + H2O <=> L-Glutamate + NADPH + H+ (R13148, EC 1.2.1.88). Catalysed by RHH-type transcriptional regulator, proline utilization regulon repressor / proline dehydrogenase / delta 1-pyrroline-5-carboxylate dehydrogenase: putA.

Further reactions:
(S)-1-Pyrroline-5-carboxylate <=> L-Proline. L-Proline + NAD+ <=> (S)-1-Pyrroline-5-carboxylate + NADH + H+ (R01248, EC 1.5.1.2). Catalysed by pyrroline-5-carboxylate reductase: M621_21365.
4-Guanidinobutanamide => 4-Guanidinobutanoate. 4-Guanidinobutanamide + H2O <=> 4-Guanidinobutanoate + Ammonia (R03180, EC 3.5.1.4). Catalysed by amidase: M621_16755.
4-Guanidinobutanoate <=> 4-Aminobutanoate. 4-Guanidinobutanoate + H2O <=> 4-Aminobutanoate + Urea (R01990, EC 3.5.3.7). Catalysed by guanidinobutyrase: M621_08300.
4-Aminobutyraldehyde => 4-Aminobutanoate. 4-Aminobutyraldehyde + NAD+ + H2O <=> 4-Aminobutanoate + NADH + H+ (R02549, EC 1.2.1.19). Catalysed by aminobutyraldehyde dehydrogenase: M621_19325, M621_19350.
Putrescine => N-Acetylputrescine. Acetyl-CoA + Putrescine <=> CoA + N-Acetylputrescine (R01154, EC 2.3.1.57). Catalysed by diamine N-acetyltransferase: M621_18785.
Spermidine => 4-Aminobutyraldehyde. Spermidine + Oxygen + H2O <=> 1,3-Diaminopropane + 4-Aminobutyraldehyde + Hydrogen peroxide (R01914, EC 1.5.99.6). Catalysed by spermidine dehydrogenase: M621_19320.
Spermidine => 4-Aminobutyraldehyde. Spermidine + Acceptor + H2O <=> 1,3-Diaminopropane + 4-Aminobutyraldehyde + Reduced acceptor (R01915, EC 1.5.99.6). Catalysed by spermidine dehydrogenase: M621_19320.
Creatinine <=> Creatine. Creatinine + H2O <=> Creatine (R01884, EC 3.5.2.10). Catalysed by creatinine amidohydrolase: M621_16700.
Creatinine => N-Methylhydantoin. Creatinine + H2O <=> N-Methylhydantoin + Ammonia (R02922, EC 3.5.4.21). Catalysed by cytosine/creatinine deaminase: M621_16690, M621_23945.
L-Glutamate 5-semialdehyde => L-Glutamate. L-Glutamate 5-semialdehyde + NAD+ + H2O <=> L-Glutamate + NADH + H+ (R00245, EC 1.2.1.88). Catalysed by RHH-type transcriptional regulator, proline utilization regulon repressor / proline dehydrogenase / delta 1-pyrroline-5-carboxylate dehydrogenase: putA.
(S)-1-Pyrroline-5-carboxylate => L-Glutamate. (S)-1-Pyrroline-5-carboxylate + NAD+ + 2 H2O <=> L-Glutamate + NADH + H+ (R00707, EC 1.2.1.88). Catalysed by RHH-type transcriptional regulator, proline utilization regulon repressor / proline dehydrogenase / delta 1-pyrroline-5-carboxylate dehydrogenase: putA.
L-1-Pyrroline-3-hydroxy-5-carboxylate => Hydroxyproline. Hydroxyproline + NAD+ <=> L-1-Pyrroline-3-hydroxy-5-carboxylate + NADH + H+ (R03291, EC 1.5.1.2). Catalysed by pyrroline-5-carboxylate reductase: M621_21365.
L-1-Pyrroline-3-hydroxy-5-carboxylate => Hydroxyproline. Hydroxyproline + NADP+ <=> L-1-Pyrroline-3-hydroxy-5-carboxylate + NADPH + H+ (R03293, EC 1.5.1.2). Catalysed by pyrroline-5-carboxylate reductase: M621_21365.
L-4-Hydroxyglutamate semialdehyde => L-erythro-4-Hydroxyglutamate. L-erythro-4-Hydroxyglutamate + NADH + H+ <=> L-4-Hydroxyglutamate semialdehyde + NAD+ + H2O (R05051, EC 1.2.1.88). Catalysed by RHH-type transcriptional regulator, proline utilization regulon repressor / proline dehydrogenase / delta 1-pyrroline-5-carboxylate dehydrogenase: putA.
L-erythro-4-Hydroxyglutamate => (4R)-4-Hydroxy-2-oxoglutarate. L-erythro-4-Hydroxyglutamate + 2-Oxoglutarate <=> (4R)-4-Hydroxy-2-oxoglutarate + L-Glutamate (R05052, EC 2.6.1.1). Catalysed by aspartate aminotransferase: M621_08850.
L-1-Pyrroline-3-hydroxy-5-carboxylate => L-erythro-4-Hydroxyglutamate. L-1-Pyrroline-3-hydroxy-5-carboxylate + NAD+ + 2 H2O <=> L-erythro-4-Hydroxyglutamate + NADH + H+ (R04444, EC 1.2.1.88). Catalysed by RHH-type transcriptional regulator, proline utilization regulon repressor / proline dehydrogenase / delta 1-pyrroline-5-carboxylate dehydrogenase: putA.
L-1-Pyrroline-3-hydroxy-5-carboxylate => L-erythro-4-Hydroxyglutamate. L-1-Pyrroline-3-hydroxy-5-carboxylate + NADP+ + 2 H2O <=> L-erythro-4-Hydroxyglutamate + NADPH + H+ (R04445, EC 1.2.1.88). Catalysed by RHH-type transcriptional regulator, proline utilization regulon repressor / proline dehydrogenase / delta 1-pyrroline-5-carboxylate dehydrogenase: putA.
Peptide => L-Proline. Peptide + H2O <=> L-Proline + Peptide (R00135, EC 3.4.11.5). Catalysed by proline iminopeptidase: M621_09785.

Modules complete in this genome:
Polyamine biosynthesis, arginine => ornithine => putrescine (M00134)
Polyamine biosynthesis, arginine => agmatine => putrescine => spermidine (M00133)
GABA biosynthesis, prokaryotes, putrescine => GABA (M00136)
Proline biosynthesis, glutamate => proline (M00015)
Arginine succinyltransferase pathway, arginine => glutamate (M00879)
Proline degradation, proline => glutamate (M00970)
